The Consensus Genome-Scale Metabolic Model of Yeast (hongzhonglu/digital_cell_course): Arginine and proline metabolism
Organism: Saccharomyces cerevisiae S288C
25 reactions and 14 genes.

1. adenosylmethionine decarboxylase (r_0145), EC 4.1.1.50
   H+ + S-adenosyl-L-methionine -> carbon dioxide + S-adenosylmethioninamine  (cytoplasm)
   Genes: SPE2 [YOL052C]
   Evidence: PMID 3087344

2. spermidine synthase (r_1001), EC 2.5.1.16
   putrescine + S-adenosylmethioninamine -> 5'-S-methyl-5'-thioadenosine + H+ + spermidine  (cytoplasm)
   Genes: SPE3 [YPR069C]

3. spermine synthase (r_1002), EC 2.5.1.22
   S-adenosylmethioninamine + spermidine -> 5'-S-methyl-5'-thioadenosine + H+ + spermine  (cytoplasm)
   Genes: SPE4 [YLR146C]

4. poylamine oxidase (r_0937), EC 1.5.3.17
   H2O + oxygen + spermine -> 3-aminopropanal + hydrogen peroxide + spermidine  (cytoplasm)
   Genes: FMS1 [YMR020W]
   Evidence: PMID 12670477

5. spermidine acetyltransferase (r_2050)
   acetyl-CoA + spermidine -> coenzyme A + H+ + N(1)-acetylspermidine  (cytoplasm)

6. diamine transaminase (r_1739)
   acetyl-CoA + spermine -> coenzyme A + H+ + N(1)-acetylspermine  (cytoplasm)
   Genes: PAA1 [YDR071C]

7. Aminobutyraldehyde dehydrogenase (r_0201), EC 1.2.1.5
   4-aminobutanal + H2O + NAD -> gamma-aminobutyrate + 2 H+ + NADH  (mitochondrion)
   Genes: ALD4 [YOR374W]

8. L-1-pyrroline-3-hydroxy-5-carboxylate dehydrogenase (r_0672), EC 1.2.1.88
   1-pyrroline-3-hydroxy-5-carboxylic acid + 2 H2O + NAD <-> erythro-4-hydroxy-L-glutamic acid + H+ + NADH  (mitochondrion)
   Genes: PUT2 [YHR037W]

9. L-4-hydroxyglutamate semialdehyde dehydrogenase (r_0673), EC 1.2.1.88
   H2O + L-4-hydroxyglutamic semialdehyde + NAD <-> erythro-4-hydroxy-L-glutamic acid + 2 H+ + NADH  (mitochondrion)
   Genes: PUT2 [YHR037W]

10. L-erythro-4-hydroxyglutamate:2-oxoglutarate aminotransferase (r_0681), EC 2.6.1.1
   2-oxoglutarate + erythro-4-hydroxy-L-glutamic acid -> 4-hydroxy-2-oxoglutarate + L-glutamate  (cytoplasm)
   Genes: AAT2 [YLR027C]

11. glutamate 5-kinase (r_0468), EC 2.7.2.11
   ATP + L-glutamate -> ADP + L-gamma-glutamyl phosphate  (cytoplasm)
   Genes: PRO1 [YDR300C]

12. glutamate-5-semialdehyde dehydrogenase (r_0473), EC 1.2.1.41
   H+ + L-gamma-glutamyl phosphate + NADPH -> L-glutamic 5-semialdehyde + NADP(+) + phosphate  (cytoplasm)
   Genes: PRO2 [YOR323C]

13. L-glutamate 5-semialdehyde dehydratase (r_1887)
   L-glutamic 5-semialdehyde <-> 1-pyrroline-5-carboxylate + H+ + H2O  (cytoplasm)

14. pyrroline-5-carboxylate reductase (r_0957), EC 1.5.1.2
   1-pyrroline-5-carboxylate + 2 H+ + NADPH -> L-proline + NADP(+)  (cytoplasm)
   Genes: PRO3 [YER023W]

15. 4-Aminobutyraldehyde:NAD+ oxidoreductase (r_4292), EC 1.2.1.3
   4-aminobutanal + H2O + NADP(+) <-> gamma-aminobutyrate + 2 H+ + NADPH  (cytoplasm)
   Genes: HFD1 [YMR110C]
   Note: added after new annotation (PR #142)

16. L-erythro-4-hydroxyglutamate:2-oxoglutarate aminotransferase (r_0683), EC 2.6.1.1
   2-oxoglutarate + erythro-4-hydroxy-L-glutamic acid -> 4-hydroxy-2-oxoglutarate + L-glutamate  (peroxisome)
   Genes: AAT2 [YLR027C]

17. ornithine decarboxylase (r_0817), EC 4.1.1.17
   H+ + ornithine -> carbon dioxide + putrescine  (cytoplasm)
   Genes: SPE1 [YKL184W]

18. ornithine transaminase (r_0819), EC 2.6.1.13
   2-oxoglutarate + ornithine -> L-glutamate + L-glutamic 5-semialdehyde  (cytoplasm)
   Genes: CAR2 [YLR438W]

19. L-1-pyrroline-3-hydroxy-5-carboxylate spontaneous conversion to L-4-hydroxyglutamate semialdehyde (r_1871)
   1-pyrroline-3-hydroxy-5-carboxylic acid + H+ + H2O -> L-4-hydroxyglutamic semialdehyde  (mitochondrion)

20. 4-aminobutanal:NAD+ 1-oxidoreductase; 4-aminobutyraldehyde:NAD+ oxidoreductase (r_4293), EC 1.2.1.3
   4-aminobutanal + H2O + NAD -> gamma-aminobutyrate + 2 H+ + NADH  (cytoplasm)
   Genes: HFD1 [YMR110C]
   Note: added after new annotation (PR #142)

21. N4-Acetylaminobutanal:NAD+ oxidoreductase (r_4302), EC 1.2.1.3
   H2O + NAD + N4-Acetylaminobutanal <-> 2 H+ + NADH + 4-Acetamidobutanoate  (cytoplasm)
   Genes: HFD1 [YMR110C]
   Note: added after new annotation (PR #142)

22. R07420 (r_4363)
   N-phosphocreatine -> phosphate + creatinine  (cytoplasm)
   Note: added after the Biolog update (PR #149); seed:rxn05129;N-phosphocreatine_P Source

23. ATP:L-arginine Nomega-phosphotransferase (r_4366), EC 2.7.3.3
   ADP + H+ + N(omega)-phospho-L-arginine <-> ATP + L-arginine  (cytoplasm)
   Note: added after the Biolog update (PR #149); rhea:22940;N(omega)-phospho-L-arginine_P Source

24. L-hydroxyproline reductase (NADP) (r_0687), EC 1.5.1.2
   1-pyrroline-3-hydroxy-5-carboxylic acid + 2 H+ + NADPH -> NADP(+) + trans-4-hydroxy-L-proline  (cytoplasm)
   Genes: PRO3 [YER023W]

25. trans-4-hydroxy-L-proline dehydrogenase (r_4760), EC 1.5.1.2
   NAD + trans-4-hydroxy-L-proline <-> 1-pyrroline-3-hydroxy-5-carboxylic acid + 2 H+ + NADH  (cytoplasm)
   Genes: PRO3 [YER023W]
   Note: New rxns from databases curation (PR #304)

Genes: SPE2, ALD4, PRO1, PRO2, PUT2, AAT2, PRO3, SPE1, CAR2, FMS1, SPE3, SPE4, PAA1, HFD1